Cardiolipin Biosynthesis CL(a-15:0/16:0/18:0/i-24:0) (SMP0234936)

Organism: Homo sapiens
Category: Metabolite Pathway / Metabolic

Summary:
Cardiolipin (CL) is an important component of the inner mitochondrial membrane where it constitutes about 20% of the total lipid composition. It is essential for the optimal function of numerous enzymes that are involved in mitochondrial energy metabolism (Wikipedia). Cardiolipin biosynthesis occurs mainly in the mitochondria, but there also exists an alternative synthesis route for CDP-diacylglycerol that takes place in the endoplasmic reticulum. This second route may supplement this pathway. All membrane-localized enzymes are coloured dark green in the image. First, dihydroxyacetone phosphate (or glycerone phosphate) from glycolysis is used by the cytosolic enzyme glycerol-3-phosphate dehydrogenase [NAD(+)] to synthesize sn-glycerol 3-phosphate. Second, the mitochondrial outer membrane enzyme glycerol-3-phosphate acyltransferase esterifies an acyl-group to the sn-1 position of sn-glycerol 3-phosphate to form 1-acyl-sn-glycerol 3-phosphate (lysophosphatidic acid or LPA). Third, the enzyme 1-acyl-sn-glycerol-3-phosphate acyltransferase converts LPA into phosphatidic acid (PA or 1,2-diacyl-sn-glycerol 3-phosphate) by esterifying an acyl-group to the sn-2 position of the glycerol backbone. PA is then transferred to the inner mitochondrial membrane to continue cardiolipin synthesis. Fourth, magnesium-dependent phosphatidate cytidylyltransferase catalyzes the conversion of PA into CDP-diacylglycerol. Fifth, CDP-diacylglycerol--glycerol-3-phosphate 3-phosphatidyltransferase synthesizes phosphatidylglycerophosphate (PGP). Sixth, phosphatidylglycerophosphatase and protein-tyrosine phosphatase dephosphorylates PGP to form phosphatidylglycerol (PG). Last, cardiolipin synthase catalyzes the synthesis of cardiolipin by transferring a phosphatidyl group from a second CDP-diacylglycerol to PG. It requires a divalent metal cation cofactor.

Reactions among these elements:
1. Dihydroxyacetone phosphate + NADH => Glycerol 3-phosphate + NAD; catalysed by Glycerol-3-phosphate dehydrogenase [NAD(+)], cytoplasmic (GPD1)

Proteins:
Glycerol-3-phosphate dehydrogenase [NAD(+)], cytoplasmic (GPD1, P21695); 1-Acyl-sn-glycerol-3-phosphate acyltransferase epsilon (AGPAT5, Q9NUQ2); Phosphatidate cytidylyltransferase 2 (CDS2, O95674); CDP-diacylglycerol--glycerol-3-phosphate 3-phosphatidyltransferase, mitochondrial (PGS1, Q32NB8); Phosphatidylglycerophosphatase and protein-tyrosine phosphatase 1 (PTPMT1, Q8WUK0); Cardiolipin synthase (CRLS1, Q9UJA2); Glycerol-3-phosphate acyltransferase

Genes in the diagram:
GPAM

Metabolites:
Anteisopentadecanoyl-CoA; Coenzyme A; Cytidine monophosphate; Cytidine triphosphate; Dihydroxyacetone phosphate; Glycerol 3-phosphate; Hydrogen Ion; NAD; NADH; PG(16:0/16:0); Phosphate; Pyrophosphate; Water

References:
PMID 16678169, PMID 21173190, PMID 22409430, PMID 18238778, PMID 24549054, PMID 7772607, PMID 14702039, PMID 17974005